One subsystem of EMBL GEMs Acidipropionibacterium acidipropionici CGMCC 1 2230, a genome-scale metabolic model of Acidipropionibacterium acidipropionici CGMCC 1 2230: 7 reactions and 1 gene.
The model file names no subsystems; reactions are grouped by the subsystem or pathway that their identifiers have in BiGG, VMH, KEGG or MetaCyc, so a group may be only a fragment of its pathway.

1. FAO10
   ATP + 9 CoA + 7 FAD + 8 H2O + 8 NAD+ + Octadecenoate (n-C18:1) -> 9 Acetyl-CoA + AMP + 7 FADH2 + 8 H+ + 8 NADH + Diphosphate  (cytosol)

2. FAO11
   ATP + 8 CoA + 6 FAD + 7 H2O + Hexadecenoate (n-C16:1) + 7 NAD+ -> 8 Acetyl-CoA + AMP + 6 FADH2 + 7 H+ + 7 NADH + Diphosphate  (cytosol)

3. Fatty acid synthase  n C140, EC 2.3.1.85
   Dodecanoate (n-C12:0) + 3 H+ + Malonyl-CoA + 2 NADPH -> CO2 + CoA + H2O + 2 NADP+ + Tetradecanoate (n-C14:0)  (cytosol)
   Genes: ASQ49_RS13720

4. Fatty acid oxidation (tetradecanoate)
   ATP + 7 CoA + 6 FAD + 6 H2O + 6 NAD+ + Tetradecanoate (n-C14:0) -> 7 Acetyl-CoA + AMP + 6 FADH2 + 6 H+ + 6 NADH + Diphosphate  (cytosol)

5. PLIPA1E160, EC 3.1.1.32
   H2O + Phosphatidylethanolamine (dihexadecanoyl, n-C16:0) -> 2-Acyl-sn-glycero-3-phosphoethanolamine (n-C16:0) + H+ + Hexadecanoate (n-C16:0)  (cytosol)

6. PLIPA1E180, EC 3.1.1.32
   H2O + Phosphatidylethanolamine (dioctadecanoyl, n-C18:0) -> 2-Acyl-sn-glycero-3-phosphoethanolamine (n-C18:0) + H+ + Octadecanoate (n-C18:0)  (cytosol)

7. FAS200
   3 H+ + Malonyl-CoA + 2 NADPH + Octadecanoate (n-C18:0) -> CO2 + CoA + H2O + 2 NADP+ + Arachidic acid  (cytosol)

Subsystem: Fatty Acid Metabolism